MetaCyc:L-arginine biosynthesis I (via L-ornithine) in an organism or community that the file does not name
Subsystem of Model Exported from COBRA Toolbox (emilpaulitz/PCM), a genome-scale metabolic model of an organism or community that the file does not name. It holds 6 reactions and 5 genes.

1. CBP synthase, EC 6.3.5.5
   H2O, water + 2 Adenosine 5-triphosphate + Glutamine + Bicarbonate + 3.20553 prot_G00402 + 1.25706 prot_G00697 => 2 Adenosine 5-diphosphate + Orthophosphate + Glutamate + 2 H+, proton + Carbamoyl phosphate  (chloroplast)
   Genes: ATShahdara_1G36660 and ATShahdara_3G36900

2. 2-(Nomega-L-arginino)succinate arginine-lyase (fumarate-forming) (reversible), EC 4.3.2.1
   L-Arginine + 2 H+, proton + Fumarate + 0.00456598 prot_G01478 => N-(L-Arginino)succinate  (chloroplast)
   Genes: ATShahdara_5G19190

3. 2-(Nomega-L-arginino)succinate arginine-lyase (fumarate-forming), EC 4.3.2.1
   N-(L-Arginino)succinate + 0.00456598 prot_G01478 => L-Arginine + 2 H+, proton + Fumarate  (chloroplast)
   Genes: ATShahdara_5G19190

4. Carbamoyl-phosphate:L-ornithine carbamoyltransferase, EC 2.1.3.3
   L-Ornithine + Carbamoyl phosphate + 0.0126741 prot_G00322 => Orthophosphate + L-Citrulline  (chloroplast)
   Genes: ATShahdara_1G67520

5. Carbamoyl-phosphate:L-ornithine carbamoyltransferase (reversible), EC 2.1.3.3
   Orthophosphate + L-Citrulline + 0.105617 prot_G00322 => L-Ornithine + Carbamoyl phosphate  (chloroplast)
   Genes: ATShahdara_1G67520

6. L-Citrulline:L-aspartate ligase (AMP-forming), EC 6.3.4.5
   Adenosine 5-triphosphate + Aspartate + L-Citrulline + 0.723137 prot_G01112 => Adenosine 5-monophosphate + Diphosphate, Pyrophosphate + N-(L-Arginino)succinate  (chloroplast)
   Genes: ATShahdara_4G31750